One subsystem of KBase model GCF_000006865.1, a genome-scale metabolic model of Lactococcus lactis subsp. lactis Il1403: 15 reactions and 13 genes.
The model file names no subsystems; reactions are grouped by the subsystem or pathway that their identifiers have in BiGG, VMH, KEGG or MetaCyc, so a group may be only a fragment of its pathway.

1. acetyl-CoA:L-serine O-acetyltransferase, EC 2.3.1.30
   Acetyl-CoA + L-Serine => CoA + O-Acetyl-L-serine  (cytosol)
   Genes: L0087

2. O3-acetyl-L-serine:hydrogen-sulfide 2-amino-2-carboxyethyltransferase, EC 2.5.1.47, 2.5.1.65
   H2S + O-Acetyl-L-serine => Acetate + L-Cysteine  (cytosol)
   Genes: L0089 and L0088

3. O-Acetyl-L-homoserine succinate-lyase (adding cysteine), EC 2.5.1.48
   L-Cysteine + O-Acetyl-L-homoserine <=> Acetate + H+ + Cystathionine  (cytosol)
   Genes: L0102

4. L-Cysteine hydrogen-sulfide-lyase (deaminating; pyruvate-forming), EC 4.1.99.1, 4.4.1.1, 4.4.1.28
   H2O + L-Cysteine => NH3 + Pyruvate + H+ + H2S  (cytosol)
   Genes: L0181 or L15964

5. O4-succinyl-L-homoserine:hydrogen sulfide S-(3-amino-3-carboxypropyl)transferase, EC 2.5.1.-, 2.5.1.48
   H2S + O-Succinyl-L-homoserine => Succinate + Homocysteine  (cytosol)
   Genes: L75975

6. 5-Methyltetrahydropteroyltri-L-glutamate:L-homocysteine S-methyltransferase, EC 2.1.1.14
   Homocysteine + 5-Methyltetrahydropteroyltri-L-glutamate <=> L-Methionine + Tetrahydropteroyltri-L-glutamate  (cytosol)
   Genes: L0100

7. ATP:L-methionine S-adenosyltransferase, EC 2.5.1.6
   H2O + ATP + L-Methionine => Phosphate + PPi + S-Adenosyl-L-methionine + H+  (cytosol)
   Genes: L200068 and L153408

8. S-Adenosyl-L-homocysteine hydrolase, EC 3.3.1.1
   H2O + S-Adenosyl-homocysteine <=> Homocysteine + Adenosine  (cytosol)
   Genes: L181238

9. 5-Methyltetrahydrofolate:L-homocysteine S-methyltransferase, EC 2.1.1.13
   Homocysteine + 5-Methyltetrahydrofolate => L-Methionine + Tetrahydrofolate  (cytosol)

10. O-acetyl-L-homoserine:hydrogen sulfide S-(3-amino-3-carboxypropyl)transferase, EC 2.5.1.49, 4.2.99.10
   H2S + O-Acetyl-L-homoserine => Acetate + Homocysteine  (cytosol)
   Genes: L75975

11. Methylthioadenosine methylthioribohydrolase, EC 3.2.2.16, 3.2.2.9
   H2O + 5-Methylthioadenosine <=> Adenine + 5-Methylthio-D-ribose  (cytosol)
   Genes: L132777

12. S-Adenosyl-L-homocysteine homocysteinylribohydrolase, EC 3.2.2.9
   H2O + S-Adenosyl-homocysteine <=> Adenine + S-Ribosylhomocysteine  (cytosol)
   Genes: L132777

13. O-acetyl-L-homoserine acetate-lyase (L-homocysteine forming)
   H2S2O3 + O-Acetyl-L-homoserine + trdrd => Acetate + H+ + Sulfite + Homocysteine + trdox  (cytosol)
   Genes: L75975

14. Succinyl-CoA:L-homoserine O-succinyltransferase, EC 2.3.1.46
   Succinyl-CoA + L-Homoserine => CoA + O-Succinyl-L-homoserine  (cytosol)
   Genes: L0101

15. O-Succinyl-L-homoserine succinate-lyase (deaminating; 2-oxobutanoate-forming), EC 2.5.1.48, 4.3.1.-
   H2O + O-Succinyl-L-homoserine => NH3 + Succinate + H+ + 2-Oxobutyrate  (cytosol)
   Genes: L0102

Subsystem: Cysteine and methionine metabolism